A KEGG organism pathway
Organism: Corynebacterium pseudotuberculosis PAT10 (Prokaryotes > Bacteria > Actinomycetota > Corynebacterium)
Genes are placed on KEGG's reference pathway by orthology. The organism may not use every step.

## Reactions
* Succinate semialdehyde => Succinate. Succinate semialdehyde + NAD+ + H2O <=> Succinate + NADH + H+ (R00713, EC 1.2.1.16). Catalysed by succinate-semialdehyde dehydrogenase / glutarate-semialdehyde dehydrogenase: gabD (CpPAT10_0640), CpPAT10_1939.
* Succinate semialdehyde => Succinate. Succinate semialdehyde + NADP+ + H2O <=> Succinate + NADPH + H+ (R00714, EC 1.2.1.16, 1.2.1.79). Catalysed by succinate-semialdehyde dehydrogenase / glutarate-semialdehyde dehydrogenase: gabD, CpPAT10_1939.
* Succinate <=> Fumarate. Quinone + Succinate <=> Hydroquinone + Fumarate (R02164, EC 1.3.5.1). Catalysed by succinate dehydrogenase flavoprotein subunit: sdhA (CpPAT10_0248); succinate dehydrogenase iron-sulfur subunit: sdhB (CpPAT10_0249); succinate dehydrogenase cytochrome b subunit: sdhC (CpPAT10_0247).
* Pyruvate => Acetyl-CoA. Acetyl-CoA + Formate <=> CoA + Pyruvate (R00212, EC 2.3.1.54). Catalysed by formate C-acetyltransferase: pflB (CpPAT10_0257).
* Pyruvate => (S)-2-Acetolactate. (S)-2-Acetolactate + CO2 <=> 2 Pyruvate (R00226, EC 2.2.1.6). Catalysed by acetolactate synthase I/III small subunit: ilvH (CpPAT10_0890).
* (S)-2-Acetolactate => (R)-Acetoin. (S)-2-Acetolactate <=> (R)-Acetoin + CO2 (R02948, EC 4.1.1.5). Catalysed by acetolactate decarboxylase: alsD (CpPAT10_0785).
* Succinyl-CoA <=> Succinate. Succinyl-CoA + Acetate <=> Acetyl-CoA + Succinate (R10343, EC 2.8.3.18). Catalysed by succinyl-CoA:acetate CoA-transferase: cat1 (CpPAT10_1707).

Name of this pathway: Butanoate metabolism - Corynebacterium pseudotuberculosis PAT10
KEGG pathway cpz00650
Class: Metabolism > Carbohydrate metabolism
